Pathway: Sulfur cycle - Syntrophothermus lipocalidus
KEGG pathway slp01320
Organism: Syntrophothermus lipocalidus (Prokaryotes > Bacteria > Clostridia > Syntrophothermus)
The steps and any description are KEGG's general ones. This genome's genes are matched to them by orthology.
Class: Pathway map

Reactions
Hydrogen sulfide => L-Cysteine. O-Acetyl-L-serine + Hydrogen sulfide <=> L-Cysteine + Acetate (R00897, EC 2.5.1.47). Catalysed by cysteine synthase: Slip_0245, Slip_1683.

Modules complete in this genome
Cysteine biosynthesis, serine => cysteine (M00021)
